# Biosynthesis of cofactors - Petaurus breviceps papuanus (sugar glider)
KEGG pathway pbrv01240
Organism: Petaurus breviceps papuanus (sugar glider) (Eukaryotes > Animals > Mammals > other Metatheria)
Projected from a reference pathway through KEGG orthologs, so not all of it need apply to this organism.
Class: Pathway map

## NAD biosynthesis, tryptophan => quinolinate => NAD (module M00912, complete in this genome)
1) L-Tryptophan => L-Formylkynurenine. L-Tryptophan + Oxygen <=> L-Formylkynurenine (R00678, EC 1.13.11.11, 1.13.11.52). Catalysed by tryptophan 2,3-dioxygenase: TDO2 (138175187); indoleamine 2,3-dioxygenase: IDO2 (138152100), IDO1 (138152101).
2) L-Formylkynurenine => L-Kynurenine. L-Formylkynurenine + H2O <=> Formate + L-Kynurenine (R01959, EC 3.5.1.9). Catalysed by arylformamidase: AFMID (138152350).
3) L-Kynurenine => 3-Hydroxy-L-kynurenine. L-Kynurenine + Oxygen + NADPH + H+ <=> 3-Hydroxy-L-kynurenine + NADP+ + H2O (R01960, EC 1.14.13.9). Catalysed by kynurenine 3-monooxygenase: KMO (138143246).
4) 3-Hydroxy-L-kynurenine => 3-Hydroxyanthranilate. 3-Hydroxy-L-kynurenine + H2O <=> 3-Hydroxyanthranilate + L-Alanine (R02668, EC 3.7.1.3). Catalysed by kynureninase: KYNU (138145102).
5) 3-Hydroxyanthranilate => 2-Amino-3-carboxymuconate semialdehyde. 3-Hydroxyanthranilate + Oxygen <=> 2-Amino-3-carboxymuconate semialdehyde (R02665, EC 1.13.11.6). Catalysed by 3-hydroxyanthranilate 3,4-dioxygenase: HAAO (138148771).
6) 2-Amino-3-carboxymuconate semialdehyde => Quinolinate. Quinolinate + H2O <=> 2-Amino-3-carboxymuconate semialdehyde (R04293). Non-enzymatic.
7) Quinolinate => Nicotinate D-ribonucleotide. Nicotinate D-ribonucleotide + Diphosphate + CO2 <=> Quinolinate + 5-Phospho-alpha-D-ribose 1-diphosphate (R03348, EC 2.4.2.19). Catalysed by nicotinate-nucleotide pyrophosphorylase (carboxylating): QPRT (138158608).
8) Nicotinate D-ribonucleotide => Deamino-NAD+. ATP + Nicotinate D-ribonucleotide <=> Diphosphate + Deamino-NAD+ (R03005, EC 2.7.7.1, 2.7.7.18). Catalysed by nicotinamide mononucleotide adenylyltransferase: NMNAT3 (138142826), NMNAT2 (138150984), NMNAT1 (138154173).
9) Deamino-NAD+ => NAD+. ATP + Deamino-NAD+ + L-Glutamine + H2O <=> AMP + Diphosphate + NAD+ + L-Glutamate (R00257, EC 6.3.5.1). Catalysed by NAD+ synthase (glutamine-hydrolysing): NADSYN1 (138144958).

## Ubiquinone biosynthesis, eukaryotes, 4-hydroxybenzoate + polyprenyl-PP => ubiquinone (module M00128, complete in this genome)
1) 4-Hydroxybenzoate + all-trans-Polyprenyl diphosphate => 4-Hydroxy-3-polyprenylbenzoate. all-trans-Polyprenyl diphosphate + 4-Hydroxybenzoate <=> 4-Hydroxy-3-polyprenylbenzoate + Diphosphate (R05000, EC 2.5.1.39). Catalysed by 4-hydroxybenzoate polyprenyltransferase: COQ2 (138164425).
2) 4-Hydroxy-3-polyprenylbenzoate => 3,4-Dihydroxy-5-polyprenylbenzoate. 4-Hydroxy-3-polyprenylbenzoate + 2 Reduced [2Fe-2S] ferredoxin + Oxygen + 2 H+ <=> 3,4-Dihydroxy-5-polyprenylbenzoate + 2 Oxidized [2Fe-2S] ferredoxin + H2O (R08770, EC 1.14.15.45). Catalysed by 4-hydroxy-3-polyprenylbenzoate 5-hydroxylase / 2-methoxy-6-polyprenylphenol 4-hydroxylase: COQ6 (138164398).
3) 3,4-Dihydroxy-5-polyprenylbenzoate => 3-Methoxy-4-hydroxy-5-polyprenylbenzoate. 3,4-Dihydroxy-5-polyprenylbenzoate + S-Adenosyl-L-methionine <=> 3-Methoxy-4-hydroxy-5-polyprenylbenzoate + S-Adenosyl-L-homocysteine (R08771, EC 2.1.1.114). Catalysed by polyprenyldihydroxybenzoate methyltransferase / 3-demethylubiquinol 3-O-methyltransferase: COQ3 (138153044).
4) 3-Methoxy-4-hydroxy-5-polyprenylbenzoate => 2-Polyprenyl-6-methoxyphenol. 3-Methoxy-4-hydroxy-5-polyprenylbenzoate <=> 2-Polyprenyl-6-methoxyphenol + CO2 (R08772, EC 4.1.1.130). Catalysed by 4-hydroxy-3-methoxy-5-polyprenylbenzoate decarboxylase: COQ4 (138147172).
5) 2-Polyprenyl-6-methoxyphenol => 2-Methoxy-6-all-trans-polyprenyl-1,4-benzoquinol. 2-Polyprenyl-6-methoxyphenol + 2 Reduced [2Fe-2S] ferredoxin + Oxygen + 2 H+ <=> 2-Methoxy-6-all-trans-polyprenyl-1,4-benzoquinol + 2 Oxidized [2Fe-2S] ferredoxin + H2O (R13426, EC 1.14.15.46). Catalysed by 4-hydroxy-3-polyprenylbenzoate 5-hydroxylase / 2-methoxy-6-polyprenylphenol 4-hydroxylase: COQ6.
6) 2-Methoxy-6-all-trans-polyprenyl-1,4-benzoquinol => 5-Methoxy-2-methyl-3-(all-trans-polyprenyl)benzene-1,4-diol. S-Adenosyl-L-methionine + 2-Methoxy-6-all-trans-polyprenyl-1,4-benzoquinol <=> S-Adenosyl-L-homocysteine + 5-Methoxy-2-methyl-3-(all-trans-polyprenyl)benzene-1,4-diol (R09737, EC 2.1.1.201). Catalysed by 2-methoxy-6-polyprenyl-1,4-benzoquinol methylase: COQ5 (138156414).
7) 5-Methoxy-2-methyl-3-(all-trans-polyprenyl)benzene-1,4-diol => 2-Polyprenyl-3-methyl-6-methoxy-1,4-benzoquinone. Reaction R13456. No gene is listed for this step.
8) 2-Polyprenyl-3-methyl-6-methoxy-1,4-benzoquinone => 2-Polyprenyl-3-methyl-5-hydroxy-6-methoxy-1,4-benzoquinone. 2-Polyprenyl-3-methyl-6-methoxy-1,4-benzoquinone + NADH + Oxygen <=> 2-Polyprenyl-3-methyl-5-hydroxy-6-methoxy-1,4-benzoquinone + NAD+ + H2O (R13408, EC 1.14.13.253). Catalysed by 3-demethoxyubiquinone 3-hydroxylase (NADH): COQ7 (138167331).
9) 2-Polyprenyl-3-methyl-5-hydroxy-6-methoxy-1,4-benzoquinone => Ubiquinone. 2-Polyprenyl-3-methyl-5-hydroxy-6-methoxy-1,4-benzoquinone + S-Adenosyl-L-methionine <=> Ubiquinone + S-Adenosyl-L-homocysteine (R08781, EC 2.1.1.64). Catalysed by polyprenyldihydroxybenzoate methyltransferase / 3-demethylubiquinol 3-O-methyltransferase: COQ3.

## Heme biosynthesis, animals and fungi, glycine => heme (module M00868, complete in this genome)
1) Glycine => 5-Aminolevulinate. Succinyl-CoA + Glycine <=> 5-Aminolevulinate + CoA + CO2 (R00830, EC 2.3.1.37). Catalysed by 5-aminolevulinate synthase: ALAS2 (138143906), ALAS1 (138167022).
2) 5-Aminolevulinate => Porphobilinogen. 2 5-Aminolevulinate <=> Porphobilinogen + 2 H2O (R00036, EC 4.2.1.24). Catalysed by porphobilinogen synthase: ALAD (138147209).
3) Porphobilinogen => Hydroxymethylbilane. 4 Porphobilinogen + H2O <=> Hydroxymethylbilane + 4 Ammonia (R00084, EC 2.5.1.61). Catalysed by hydroxymethylbilane synthase: HMBS (138145042).
4) Hydroxymethylbilane => Uroporphyrinogen III. Hydroxymethylbilane <=> Uroporphyrinogen III + H2O (R03165, EC 4.2.1.75). Catalysed by uroporphyrinogen-III synthase: UROS (138172132).
5) Uroporphyrinogen III => Coproporphyrinogen III. Uroporphyrinogen III <=> Coproporphyrinogen III + 4 CO2 (R03197, EC 4.1.1.37). Catalysed by uroporphyrinogen decarboxylase: 138165040.
6) Coproporphyrinogen III => Protoporphyrinogen IX. Coproporphyrinogen III + Oxygen <=> Protoporphyrinogen IX + 2 CO2 + 2 H2O (R03220, EC 1.3.3.3). Catalysed by coproporphyrinogen III oxidase: CPOX (138171261).
7) Protoporphyrinogen IX => Protoporphyrin. Protoporphyrinogen IX + 3 Oxygen <=> Protoporphyrin + 3 Hydrogen peroxide (R03222, EC 1.3.3.4). Catalysed by protoporphyrinogen/coproporphyrinogen III oxidase: PPOX (138147856).
8) Protoporphyrin => Heme. Reaction R00310. No gene is listed for this step.

## Ascorbate biosynthesis, animals, glucose-1P => ascorbate (module M00129, complete in this genome)
1) D-Glucose 1-phosphate => UDP-glucose. UTP + D-Glucose 1-phosphate <=> Diphosphate + UDP-glucose (R00289, EC 2.7.7.9). Catalysed by UTP--glucose-1-phosphate uridylyltransferase: UGP2 (138146860).
2) UDP-glucose => UDP-glucuronate. UDP-glucose + H2O + 2 NAD+ <=> UDP-glucuronate + 2 NADH + 2 H+ (R00286, EC 1.1.1.22). Catalysed by UDPglucose 6-dehydrogenase: UGDH (138146401).
3) UDP-glucuronate => beta-D-Glucuronoside. Reaction R01383. No gene is listed for this step.
4) beta-D-Glucuronoside => D-Glucuronate. H2O + beta-D-Glucuronoside <=> D-Glucuronate + Alcohol (R01478, EC 3.2.1.31). Catalysed by beta-glucuronidase: GUSB (138162413).
5) D-Glucuronate => L-Gulonate. Reaction R01481. No gene is listed for this step.
6) L-Gulonate => L-Gulono-1,4-lactone. L-Gulono-1,4-lactone + H2O <=> L-Gulonate (R02933, EC 3.1.1.17). Catalysed by gluconolactonase: 138149708, RGN (138149716).
7) L-Gulono-1,4-lactone => Ascorbate. L-Gulono-1,4-lactone + Oxygen <=> L-xylo-Hexulonolactone + Hydrogen peroxide (R03184, EC 1.1.3.8). Catalysed by L-gulonolactone oxidase: 138148980. Then: Ascorbate <=> L-xylo-Hexulonolactone (R00647). Non-enzymatic. Alternatively: L-Gulono-1,4-lactone + Oxygen <=> Ascorbate + Hydrogen peroxide (R10053, EC 1.1.3.8). Catalysed by L-gulonolactone oxidase: 138148980.

## Adenine ribonucleotide biosynthesis, IMP => ADP,ATP (module M00049, complete in this genome)
1) IMP => N6-(1,2-Dicarboxyethyl)-AMP. GTP + IMP + L-Aspartate <=> GDP + Orthophosphate + N6-(1,2-Dicarboxyethyl)-AMP (R01135, EC 6.3.4.4). Catalysed by adenylosuccinate synthase: ADSS2 (138147002), ADSS1 (138173673).
2) N6-(1,2-Dicarboxyethyl)-AMP => AMP. N6-(1,2-Dicarboxyethyl)-AMP <=> Fumarate + AMP (R01083, EC 4.3.2.2). Catalysed by adenylosuccinate lyase: ADSL (138173024).
3) AMP => ADP. ATP + AMP <=> 2 ADP (R00127, EC 2.7.4.3). Catalysed by adenylate kinase: AK6 (138158787); adenylate/nucleoside-diphosphate kinase: AK9 (138152965). Alternatively: Nucleoside triphosphate + AMP <=> NDP + ADP (R00333, EC 2.7.4.10). Catalysed by nucleoside-triphosphate--adenylate kinase: AK3 (138163241).
4) ADP => ATP. ATP + NDP <=> ADP + Nucleoside triphosphate (R00331, EC 2.7.4.6). Catalysed by nucleoside-diphosphate kinase: NME3 (138141818); adenylate/nucleoside-diphosphate kinase: AK9.

## C1-unit interconversion, eukaryotes (module M00141, complete in this genome)
1) Tetrahydrofolate => 5,10-Methylenetetrahydrofolate. 5,10-Methylenetetrahydrofolate + Glycine + H2O <=> Tetrahydrofolate + L-Serine (R00945, EC 2.1.2.1). Catalysed by glycine hydroxymethyltransferase: 138154988, SHMT1 (138161081).
2) 5,10-Methylenetetrahydrofolate <=> 5,10-Methenyltetrahydrofolate. 5,10-Methylenetetrahydrofolate + NADP+ <=> 5,10-Methenyltetrahydrofolate + NADPH (R01220, EC 1.5.1.5). Catalysed by methylenetetrahydrofolate dehydrogenase (NADP+) / methenyltetrahydrofolate cyclohydrolase / formyltetrahydrofolate synthetase: MTHFD1 (138156877). Alternatively: 5,10-Methylenetetrahydrofolate + NAD+ <=> 5,10-Methenyltetrahydrofolate + NADH (R01218, EC 1.5.1.15). Catalysed by methylenetetrahydrofolate dehydrogenase(NAD+) / 5,10-methenyltetrahydrofolate cyclohydrolase: MTHFD2L (138164151), MTHFD2 (138172952).
3) 5,10-Methenyltetrahydrofolate <=> 10-Formyltetrahydrofolate. 5,10-Methenyltetrahydrofolate + H2O <=> 10-Formyltetrahydrofolate + H+ (R01655, EC 3.5.4.9). Catalysed by methylenetetrahydrofolate dehydrogenase (NADP+) / methenyltetrahydrofolate cyclohydrolase / formyltetrahydrofolate synthetase: MTHFD1; methylenetetrahydrofolate dehydrogenase(NAD+) / 5,10-methenyltetrahydrofolate cyclohydrolase: MTHFD2L, MTHFD2.
4) 10-Formyltetrahydrofolate => Tetrahydrofolate. Tetrahydrofolate + Formate + ATP <=> ADP + Orthophosphate + 10-Formyltetrahydrofolate (R00943, EC 6.3.4.3). Catalysed by methylenetetrahydrofolate dehydrogenase (NADP+) / methenyltetrahydrofolate cyclohydrolase / formyltetrahydrofolate synthetase: MTHFD1; monofunctional C1-tetrahydrofolate synthase, mitochondrial: MTHFD1L (138147288).

## Molybdenum cofactor biosynthesis, GTP => molybdenum cofactor (module M00880, complete in this genome)
1) GTP => (8S)-3',8-Cyclo-7,8-dihydroguanosine 5'-triphosphate. GTP + S-Adenosyl-L-methionine + Reduced acceptor <=> (8S)-3',8-Cyclo-7,8-dihydroguanosine 5'-triphosphate + 5'-Deoxyadenosine + L-Methionine + Acceptor (R09394, EC 4.1.99.22). Catalysed by GTP 3',8-cyclase / cyclic pyranopterin monophosphate synthase: MOCS1 (138150171).
2) (8S)-3',8-Cyclo-7,8-dihydroguanosine 5'-triphosphate => Precursor Z. (8S)-3',8-Cyclo-7,8-dihydroguanosine 5'-triphosphate + H2O <=> Precursor Z + Diphosphate (R11372, EC 4.6.1.17). Catalysed by GTP 3',8-cyclase / cyclic pyranopterin monophosphate synthase: MOCS1.
3) Precursor Z => Molybdopterin. Precursor Z + 2 Thiocarboxy-[sulfur-carrier protein] <=> Molybdopterin + 2 Sulfur-carrier protein (R09395, EC 2.8.1.12). Catalysed by molybdopterin synthase catalytic subunit: MOCS2 (138166834).
4) Molybdopterin => Adenylated molybdopterin. ATP + Molybdopterin <=> Diphosphate + Adenylated molybdopterin (R09726, EC 2.7.7.75). Catalysed by gephyrin: GPHN (138157023).
5) Adenylated molybdopterin => Molybdoenzyme molybdenum cofactor. Adenylated molybdopterin + Molybdate <=> Molybdoenzyme molybdenum cofactor + AMP + H2O (R09735, EC 2.10.1.1). Catalysed by gephyrin: GPHN.

## Lipoic acid biosynthesis, animals and bacteria, octanoyl-ACP => dihydrolipoyl-H => dihydrolipoyl-E2 (module M00883, complete in this genome)
1) Octanoyl-[acp] => [Glycine cleavage system H]-N6-octanoyl-L-lysine. Octanoyl-[acp] + Glycine cleavage system H <=> [Glycine cleavage system H]-N6-octanoyl-L-lysine + Acyl-carrier protein (R12428, EC 2.3.1.181). Catalysed by lipoyl(octanoyl) transferase 2: LIPT2 (138148263).
2) [Glycine cleavage system H]-N6-octanoyl-L-lysine => Dihydrolipoylprotein. [Glycine cleavage system H]-N6-octanoyl-L-lysine + [Fe-S] cluster scaffold protein carrying a [4Fe-4S]2+ cluster + 2 S-Adenosyl-L-methionine + 2 Reduced [2Fe-2S] ferredoxin + 8 H+ <=> Dihydrolipoylprotein + [Fe-S] cluster scaffold protein + 2 Hydrogen sulfide + 4 Fe2+ + 2 L-Methionine + 2 5'-Deoxyadenosine + 2 Oxidized [2Fe-2S] ferredoxin (R12424, EC 2.8.1.8). Catalysed by lipoyl synthase: LIAS (138146413).
3) Dihydrolipoylprotein => Enzyme N6-(dihydrolipoyl)lysine. Dihydrolipoylprotein + Lipoyl-carrier protein E2 <=> Glycine cleavage system H + Enzyme N6-(dihydrolipoyl)lysine (R12432, EC 2.3.1.204). Catalysed by lipoyltransferase 1: LIPT1 (138149746).

## Glutathione biosynthesis, glutamate => glutathione (module M00118, complete in this genome)
1) L-Glutamate => gamma-L-Glutamyl-L-cysteine. ATP + L-Glutamate + L-Cysteine <=> ADP + Orthophosphate + gamma-L-Glutamyl-L-cysteine (R00894, EC 6.3.2.2). Catalysed by glutamate---cysteine ligase catalytic subunit: GCLC (138148007); glutamate---cysteine ligase regulatory subunit: GCLM (138147876).
2) gamma-L-Glutamyl-L-cysteine => Glutathione. ATP + gamma-L-Glutamyl-L-cysteine + Glycine <=> ADP + Orthophosphate + Glutathione (R00497, EC 6.3.2.3). Catalysed by glutathione synthase: GSS (138153430).

## De novo pyrimidine biosynthesis, glutamine (+ PRPP) => UMP (module M00051, partly present)
1) L-Glutamine => Carbamoyl phosphate. 2 ATP + L-Glutamine + HCO3- + H2O <=> 2 ADP + Orthophosphate + L-Glutamate + Carbamoyl phosphate (R00575, EC 6.3.5.5). Catalysed by carbamoyl-phosphate synthase / aspartate carbamoyltransferase / dihydroorotase: CAD (138149134).
2) Carbamoyl phosphate => N-Carbamoyl-L-aspartate. Carbamoyl phosphate + L-Aspartate <=> Orthophosphate + N-Carbamoyl-L-aspartate (R01397, EC 2.1.3.2). Catalysed by carbamoyl-phosphate synthase / aspartate carbamoyltransferase / dihydroorotase: CAD.
3) N-Carbamoyl-L-aspartate => (S)-Dihydroorotate. (S)-Dihydroorotate + H2O <=> N-Carbamoyl-L-aspartate (R01993, EC 3.5.2.3). Catalysed by carbamoyl-phosphate synthase / aspartate carbamoyltransferase / dihydroorotase: CAD.
4) (S)-Dihydroorotate => Orotate. (S)-Dihydroorotate + Quinone <=> Orotate + Hydroquinone (R01868, EC 1.3.5.2). Catalysed by dihydroorotate dehydrogenase: DHODH (138160883).
5) Orotate + 5-Phospho-alpha-D-ribose 1-diphosphate => Orotidine 5'-phosphate. Orotidine 5'-phosphate + Diphosphate <=> Orotate + 5-Phospho-alpha-D-ribose 1-diphosphate (R01870, EC 2.4.2.10). Catalysed by uridine monophosphate synthetase: UMPS (138143723).
6) Orotidine 5'-phosphate => UMP. Orotidine 5'-phosphate <=> UMP + CO2 (R00965, EC 4.1.1.23). Catalysed by uridine monophosphate synthetase: UMPS.

## NAD biosynthesis, aspartate => quinolinate => NAD (module M00115, partly present)
1) L-Aspartate => Iminoaspartate. L-Aspartate + NAD+ <=> Iminoaspartate + NADH + H+ (R07410, EC 1.4.1.21). Catalysed by aspartate dehydrogenase: ASPDH (138172387). Alternatively: L-Aspartate + NADP+ <=> Iminoaspartate + NADPH + H+ (R07407, EC 1.4.1.21). Catalysed by aspartate dehydrogenase: ASPDH.
2) Iminoaspartate => Quinolinate. Reaction R04292. No gene is listed for this step.
3) Quinolinate => Nicotinate D-ribonucleotide. Reaction R03348 (QPRT), as in step 7 of module M00912.
4) Nicotinate D-ribonucleotide => Deamino-NAD+. Reaction R03005 (NMNAT3, NMNAT2, NMNAT1), as in step 8 of module M00912.
5) Deamino-NAD+ => NAD+. Reaction R00257 (NADSYN1), as in step 9 of module M00912.

## Pyrimidine ribonucleotide biosynthesis, UMP => UDP/UTP,CDP/CTP (module M00052, partly present)
1) UMP <=> UDP. Reaction R00158. No gene is listed for this step.
2) UDP <=> UTP. ATP + UDP <=> ADP + UTP (R00156, EC 2.7.4.6). Catalysed by nucleoside-diphosphate kinase: NME3; adenylate/nucleoside-diphosphate kinase: AK9.
3) UTP => CTP. ATP + UTP + Ammonia <=> ADP + Orthophosphate + CTP (R00571, EC 6.3.4.2). Catalysed by CTP synthase: CTPS1 (138146332), CTPS2 (138171235). Alternatively: ATP + UTP + L-Glutamine + H2O <=> ADP + Orthophosphate + CTP + L-Glutamate (R00573, EC 6.3.4.2). Catalysed by CTP synthase: CTPS1, CTPS2.
4) CTP <=> CDP. ATP + CDP <=> ADP + CTP (R00570, EC 2.7.4.6). Catalysed by nucleoside-diphosphate kinase: NME3; adenylate/nucleoside-diphosphate kinase: AK9.

## Lipoic acid biosynthesis, plants and bacteria, octanoyl-ACP => dihydrolipoyl-E2/H (module M00881, partly present)
1) Octanoyl-[acp] => [Lipoyl-carrier protein E2]-N6-octanoyl-L-lysine. Octanoyl-[acp] + Lipoyl-carrier protein E2 <=> [Lipoyl-carrier protein E2]-N6-octanoyl-L-lysine + Acyl-carrier protein (R12427, EC 2.3.1.181). Catalysed by lipoyltransferase 1: LIPT1.
2) [Lipoyl-carrier protein E2]-N6-octanoyl-L-lysine => Enzyme N6-(dihydrolipoyl)lysine. [Lipoyl-carrier protein E2]-N6-octanoyl-L-lysine + [Fe-S] cluster scaffold protein carrying a [4Fe-4S]2+ cluster + 2 S-Adenosyl-L-methionine + 2 Reduced [2Fe-2S] ferredoxin + 8 H+ <=> Enzyme N6-(dihydrolipoyl)lysine + [Fe-S] cluster scaffold protein + 2 Hydrogen sulfide + 4 Fe2+ + 2 L-Methionine + 2 5'-Deoxyadenosine + 2 Oxidized [2Fe-2S] ferredoxin (R12423, EC 2.8.1.8). Catalysed by lipoyl synthase: LIAS.
3) From the substrate of step 1: Octanoyl-[acp] => [Glycine cleavage system H]-N6-octanoyl-L-lysine. Reaction R12428 (LIPT2), as in step 1 of module M00883.
4) [Glycine cleavage system H]-N6-octanoyl-L-lysine => Dihydrolipoylprotein. Reaction R12424 (LIAS), as in step 2 of module M00883.

## Further reactions
* L-Glutamate => L-Glutamyl-tRNA(Glu). tRNA(Glu) + L-Glutamate + ATP <=> L-Glutamyl-tRNA(Glu) + Diphosphate + AMP (R05578, EC 6.1.1.17). Catalysed by glutamyl-tRNA synthetase: EARS2 (138162257); bifunctional glutamyl/prolyl-tRNA synthetase: EPRS1 (138144633).
* Malonyl-[acp] methyl ester => 3-Ketoglutaryl-[acp] methyl ester. Malonyl-[acp] methyl ester + Malonyl-[acyl-carrier protein] <=> 3-Ketoglutaryl-[acp] methyl ester + CO2 + Acyl-carrier protein (R10115, EC 2.3.1.179). Catalysed by 3-oxoacyl-[acyl-carrier-protein] synthase II: OXSM (138161699).
* Glutaryl-[acp] methyl ester => 3-Ketopimeloyl-[acp] methyl ester. Glutaryl-[acp] methyl ester + Malonyl-[acyl-carrier protein] <=> 3-Ketopimeloyl-[acp] methyl ester + CO2 + Acyl-carrier protein (R10119, EC 2.3.1.179). Catalysed by 3-oxoacyl-[acyl-carrier-protein] synthase II: OXSM.
* Riboflavin => FMN. ATP + Riboflavin <=> ADP + FMN (R00549, EC 2.7.1.26). Catalysed by riboflavin kinase: RFK (138158559).
* FMN => FAD. ATP + FMN <=> Diphosphate + FAD (R00161, EC 2.7.7.2). Catalysed by FAD synthetase: FLAD1 (138153664).
* Cob(II)yrinate a,c diamide => Adenosyl cobyrinate a,c diamide. 2 ATP + 2 Cob(II)yrinate a,c diamide + [Reduced NADPH---hemoprotein reductase] <=> 2 Triphosphate + 2 Adenosyl cobyrinate a,c diamide + [Oxidized NADPH---hemoprotein reductase] (R12184, EC 2.5.1.17). Catalysed by cob(I)alamin adenosyltransferase: MMAB (138156349).
* Coproporphyrinogen III => Coproporphyrin III. Coproporphyrinogen III + 3 Oxygen <=> Coproporphyrin III + 3 Hydrogen peroxide (R04178, EC 1.3.3.15). Catalysed by protoporphyrinogen/coproporphyrinogen III oxidase: PPOX.
* D-Fructose 6-phosphate => D-Mannose 6-phosphate. D-Mannose 6-phosphate <=> D-Fructose 6-phosphate (R00772, EC 5.3.1.8). Catalysed by mannose-6-phosphate isomerase: MPI (138148474).
* D-Mannose 6-phosphate <=> D-Mannose 1-phosphate (R01818, EC 5.4.2.8). Catalysed by phosphomannomutase: PMM2 (138159305), PMM1 (138169851).
* D-Mannose 1-phosphate => GDP-mannose. GTP + D-Mannose 1-phosphate <=> Diphosphate + GDP-mannose (R00885, EC 2.7.7.13). Catalysed by mannose-1-phosphate guanylyltransferase: GMPPB (138167086), GMPPA (138174316).
* Dihydropteroate => Dihydrofolate. ATP + Dihydropteroate + L-Glutamate <=> ADP + Orthophosphate + Dihydrofolate (R02237, EC 6.3.2.17). Catalysed by folylpolyglutamate synthase: FPGS (138147188).
* Dihydrofolate <=> Tetrahydrofolate. Tetrahydrofolate + NAD+ <=> Dihydrofolate + NADH + H+ (R00936, EC 1.5.1.3). Catalysed by dihydrofolate reductase: DHFR (138158797).
* Dihydrofolate <=> Tetrahydrofolate. Tetrahydrofolate + NADP+ <=> Dihydrofolate + NADPH + H+ (R00939, EC 1.5.1.3). Catalysed by dihydrofolate reductase: DHFR.
* 2-Oxo-3-hydroxy-4-phosphobutanoate <=> O-Phospho-4-hydroxy-L-threonine. O-Phospho-4-hydroxy-L-threonine + 2-Oxoglutarate <=> 2-Oxo-3-hydroxy-4-phosphobutanoate + L-Glutamate (R05085, EC 2.6.1.52). Catalysed by phosphoserine aminotransferase: PSAT1 (138175152).
* Pyridoxine phosphate => Pyridoxal phosphate. Pyridoxine phosphate + Oxygen <=> Hydrogen peroxide + Pyridoxal phosphate (R00278, EC 1.4.3.5). Catalysed by pyridoxamine 5'-phosphate oxidase: PNPO (138143119).
* (R)-4'-Phosphopantothenoyl-L-cysteine => Pantetheine 4'-phosphate. (R)-4'-Phosphopantothenoyl-L-cysteine <=> Pantetheine 4'-phosphate + CO2 (R03269, EC 4.1.1.36). Catalysed by phosphopantothenoylcysteine decarboxylase: PPCDC (138148467).
* Pantetheine 4'-phosphate => Dephospho-CoA. ATP + Pantetheine 4'-phosphate <=> Diphosphate + Dephospho-CoA (R03035, EC 2.7.7.3). Catalysed by phosphopantetheine adenylyltransferase / dephospho-CoA kinase: COASY (138145948).
* Thiamin monophosphate => Thiamine. Thiamin monophosphate + H2O <=> Thiamine + Orthophosphate (R02135, EC 3.1.3.1). Catalysed by alkaline phosphatase: ALPL (138154571).
* L-Valine <=> 3-Methyl-2-oxobutanoic acid. L-Valine + 2-Oxoglutarate <=> 3-Methyl-2-oxobutanoic acid + L-Glutamate (R01214, EC 2.6.1.42). Catalysed by branched-chain amino acid aminotransferase: 138175790.
* Pantothenate => D-4'-Phosphopantothenate. ATP + Pantothenate <=> ADP + D-4'-Phosphopantothenate (R03018, EC 2.7.1.33). Catalysed by type II pantothenate kinase: PANK2 (138144626), PANK1 (138169599), PANK3 (138172674).
* Dephospho-CoA => CoA. ATP + Dephospho-CoA <=> ADP + CoA (R00130, EC 2.7.1.24). Catalysed by phosphopantetheine adenylyltransferase / dephospho-CoA kinase: COASY.
* 3-Aminopropanal => beta-Alanine. 3-Aminopropanal + NAD+ + H2O <=> beta-Alanine + NADH + H+ (R00904, EC 1.2.1.3). Catalysed by aldehyde dehydrogenase (NAD+): ALDH2 (138156549), ALDH1B1 (138159168), ALDH3A2 (138162443), ALDH16A1 (138173336).
* 7,8-Dihydroneopterin 3'-triphosphate => 7,8-Dihydroneopterin. 7,8-Dihydroneopterin 3'-triphosphate + 3 H2O <=> 7,8-Dihydroneopterin + 3 Orthophosphate (R04620, EC 3.1.3.1). Catalysed by alkaline phosphatase: ALPL.
* Phylloquinol => Vitamin K1 epoxide. Gla protein + Vitamin K1 epoxide + H2O <=> Gla protein precursor + Phylloquinol + CO2 + Oxygen (R05144, EC 4.1.1.90). Catalysed by vitamin K-dependent gamma-carboxylase: GGCX (138171556).
* Vitamin K1 epoxide => Phylloquinone. Phylloquinone + Oxidized dithiothreitol + H2O <=> Vitamin K1 epoxide + Dithiothreitol (R03511, EC 1.17.4.4). Catalysed by vitamin-K-epoxide reductase (warfarin-sensitive): VKORC1 (138158574), VKORC1L1 (138162414).
* Phylloquinone => Phylloquinol. Phylloquinone + NADH + H+ <=> Phylloquinol + NAD+ (R03816, EC 1.6.5.2). Catalysed by NAD(P)H dehydrogenase (quinone): NQO1 (138159263).
* Heme => Heme O. Heme + H2O + trans,trans-Farnesyl diphosphate <=> Heme O + Diphosphate (R07411, EC 2.5.1.141). Catalysed by heme o synthase: COX10 (138152719).
* Heme O => Heme A. Heme O + H2O + 2 Acceptor <=> Heme A + 2 Reduced acceptor (R07412, EC 1.17.99.9). Catalysed by heme a synthase: COX15 (138145547).
* GTP => 7,8-Dihydroneopterin 3'-triphosphate. GTP + H2O <=> 7,8-Dihydroneopterin 3'-triphosphate + Formate (R00424, EC 3.5.4.16). Catalysed by GTP cyclohydrolase IA: GCH1 (138156859).
* 7,8-Dihydroneopterin 3'-triphosphate => 6-Pyruvoyltetrahydropterin. 7,8-Dihydroneopterin 3'-triphosphate <=> 6-Pyruvoyltetrahydropterin + Triphosphate (R04286, EC 4.2.3.12). Catalysed by 6-pyruvoyltetrahydropterin/6-carboxytetrahydropterin synthase: PTS (138154757).
* Menaquinol => 2,3-Epoxymenaquinone. 2,3-Epoxymenaquinone + Gla protein + H2O <=> Menaquinol + Gla protein precursor + CO2 + Oxygen (R09991, EC 4.1.1.90). Catalysed by vitamin K-dependent gamma-carboxylase: GGCX.
* 2,3-Epoxymenaquinone => Menaquinone. 2,3-Epoxymenaquinone + Dithiothreitol <=> Menaquinone + Oxidized dithiothreitol + H2O (R09992, EC 1.17.4.4). Catalysed by vitamin-K-epoxide reductase (warfarin-sensitive): VKORC1, VKORC1L1.
* Menaquinone => Menaquinol. Menaquinone + H+ + NADH <=> Menaquinol + NAD+ (R02964, EC 1.6.5.2). Catalysed by NAD(P)H dehydrogenase (quinone): NQO1.
* NAD+ => NADP+. ATP + NAD+ <=> ADP + NADP+ (R00104, EC 2.7.1.23). Catalysed by NAD+ kinase: NADK (138153942), NADK2 (138167375).
* Dihydrofolate <=> Folate. Dihydrofolate + NAD+ <=> Folate + NADH + H+ (R02235, EC 1.5.1.3). Catalysed by dihydrofolate reductase: DHFR.
* Folate => Tetrahydrofolate. Tetrahydrofolate + 2 NAD+ <=> Folate + 2 NADH + 2 H+ (R00937, EC 1.5.1.3). Catalysed by dihydrofolate reductase: DHFR.
* Tetrahydrofolate <=> THF-L-glutamate. ATP + Tetrahydrofolate + L-Glutamate <=> ADP + Orthophosphate + THF-L-glutamate (R00942, EC 6.3.2.17). Catalysed by folylpolyglutamate synthase: FPGS.
* Folate => Tetrahydrofolate. Tetrahydrofolate + 2 NADP+ <=> Folate + 2 NADPH + 2 H+ (R00940, EC 1.5.1.3). Catalysed by dihydrofolate reductase: DHFR.
* Dihydrofolate <=> Folate. Dihydrofolate + NADP+ <=> Folate + NADPH + H+ (R02236, EC 1.5.1.3). Catalysed by dihydrofolate reductase: DHFR.
* Enzyme N6-(dihydrolipoyl)lysine <=> Enzyme N6-(lipoyl)lysine. Enzyme N6-(dihydrolipoyl)lysine + NAD+ <=> Enzyme N6-(lipoyl)lysine + NADH + H+ (R07618, EC 1.8.1.4). Catalysed by dihydrolipoyl dehydrogenase: DLD (138176256).
* beta-Carotene => Retinal. beta-Carotene + Oxygen <=> 2 Retinal (R00032, EC 1.13.11.63). Catalysed by beta-carotene 15,15'-dioxygenase: BCO1 (138149215).
* Pyridoxal <=> Pyridoxal phosphate. Pyridoxal phosphate + H2O <=> Pyridoxal + Orthophosphate (R00173, EC 3.1.3.74). Catalysed by pyridoxal phosphatase: PDXP (138156657); pyridoxal phosphate phosphatase PHOSPHO2: PHOSPHO2 (138155112).
* Pyridoxal <=> Pyridoxal phosphate. ATP + Pyridoxal <=> ADP + Pyridoxal phosphate (R00174, EC 2.7.1.35). Catalysed by pyridoxine kinase: PDXK (138151389).
* L-Methionine => S-Adenosyl-L-methionine. Orthophosphate + Diphosphate + S-Adenosyl-L-methionine <=> ATP + L-Methionine + H2O (R00177, EC 2.5.1.6). Catalysed by S-adenosylmethionine synthetase: MAT1A (138146453), MAT2A (138171557), MAT2B (138172689).
* Nicotinate => Nicotinate D-ribonucleotide. Nicotinate D-ribonucleotide + Diphosphate + ADP + Orthophosphate <=> Nicotinate + 5-Phospho-alpha-D-ribose 1-diphosphate + ATP + H2O + H+ (R01724, EC 6.3.4.21). Catalysed by nicotinate phosphoribosyltransferase: NAPRT (138167954).
* Cob(I)alamin => Cobamide coenzyme. ATP + Cob(I)alamin <=> Triphosphate + Cobamide coenzyme (R01492, EC 2.5.1.17). Catalysed by cob(I)alamin adenosyltransferase: MMAB.
* Pyridoxine <=> Pyridoxine phosphate. ATP + Pyridoxine <=> ADP + Pyridoxine phosphate (R01909, EC 2.7.1.35). Catalysed by pyridoxine kinase: PDXK.
* Pyridoxine <=> Pyridoxine phosphate. Pyridoxine + Orthophosphate <=> Pyridoxine phosphate + H2O (R01911, EC 3.1.3.74). Catalysed by pyridoxal phosphatase: PDXP; pyridoxal phosphate phosphatase PHOSPHO2: PHOSPHO2.
* Retinol <=> Retinal. Retinol + NAD+ <=> Retinal + NADH + H+ (R02124, EC 1.1.1.105). Catalysed by 17beta-estradiol 17-dehydrogenase / all-trans-retinol dehydrogenase (NAD+) / 3alpha(17beta)-hydroxysteroid dehydrogenase (NAD+): HSD17B6 (138154786), 138154830; all-trans-retinol dehydrogenase (NAD+): SDR16C5 (138170564).
* L-Cysteine => [Enzyme]-S-sulfanylcysteine. [Enzyme]-cysteine + L-Cysteine <=> [Enzyme]-S-sulfanylcysteine + L-Alanine (R07460, EC 2.8.1.7). Catalysed by cysteine desulfurase: NFS1 (138153583).
* Retinol <=> Retinal. Retinol + NADP+ <=> Retinal + NADPH + H+ (R08379, EC 1.1.1.300). Catalysed by short-chain dehydrogenase/reductase 3: DHRS3 (138154435); retinol dehydrogenase 11: 138153479; retinol dehydrogenase 12: RDH12 (138153573); retinol dehydrogenase 13: RDH13 (138168233).
* 7,8-Dihydrobiopterin => Tetrahydrobiopterin. Tetrahydrobiopterin + NADP+ <=> 7,8-Dihydrobiopterin + NADPH + H+ (R11765, EC 1.5.1.3). Catalysed by dihydrofolate reductase: DHFR.
* THF-polyglutamate <=> THF-polyglutamate. ATP + THF-polyglutamate(n) + L-Glutamate <=> ADP + Orthophosphate + THF-polyglutamate(n+1) (R04241, EC 6.3.2.17). Catalysed by folylpolyglutamate synthase: FPGS.
* THF-polyglutamate => Tetrahydrofolate. THF-polyglutamate + (n-1) H2O <=> Tetrahydrofolate + (n-1) L-Glutamate (R04242, EC 3.4.19.9). Catalysed by gamma-glutamyl hydrolase: GGH (138170587).

## Modules complete in this genome
* Ubiquinone biosynthesis, eukaryotes, 4-hydroxybenzoate + polyprenyl-PP => ubiquinone (M00128)
* Ascorbate biosynthesis, animals, glucose-1P => ascorbate (M00129)
* Adenine ribonucleotide biosynthesis, IMP => ADP,ATP (M00049)
* C1-unit interconversion, eukaryotes (M00141)
* Glutathione biosynthesis, glutamate => glutathione (M00118)
* Heme biosynthesis, animals and fungi, glycine => heme (M00868)
* Tetrahydrobiopterin biosynthesis, GTP => BH4 (M00842)
* Lipoic acid biosynthesis, eukaryotes, octanoyl-ACP => dihydrolipoyl-H (M00882)
* Lipoic acid biosynthesis, animals and bacteria, octanoyl-ACP => dihydrolipoyl-H => dihydrolipoyl-E2 (M00883)
* Molybdenum cofactor biosynthesis, GTP => molybdenum cofactor (M00880)
* NAD biosynthesis, tryptophan => quinolinate => NAD (M00912)
